# beta-Alanine metabolism - Klebsiella pneumoniae PMK1
KEGG pathway kpx00410
Organism: Klebsiella pneumoniae PMK1 (Prokaryotes > Bacteria > Enterobacteria > Klebsiella)
Genes are placed on KEGG's reference pathway by orthology. The organism may not use every step.
Class: Metabolism > Metabolism of other amino acids

[Reactions]
- Propenoyl-CoA <=> 3-Hydroxypropionyl-CoA. 3-Hydroxypropionyl-CoA <=> Propenoyl-CoA + H2O (R03045, EC 4.2.1.17). Catalysed by enoyl-CoA hydratase: paaF (PMK1_03792); 3-hydroxyacyl-CoA dehydrogenase / enoyl-CoA hydratase / 3-hydroxybutyryl-CoA epimerase: fadJ (PMK1_00220); 3-hydroxyacyl-CoA dehydrogenase / enoyl-CoA hydratase / 3-hydroxybutyryl-CoA epimerase / enoyl-CoA isomerase: fadB (PMK1_01827).
- 3-Oxopropanoate => Acetyl-CoA. 3-Oxopropanoate + CoA + NAD+ <=> Acetyl-CoA + CO2 + NADH + H+ (R00705, EC 1.2.1.18, 1.2.1.27). Catalysed by malonate-semialdehyde dehydrogenase (acetylating) / methylmalonate-semialdehyde dehydrogenase: iolA (PMK1_02138).
- 3-Oxopropanoate => Acetyl-CoA. 3-Oxopropanoate + CoA + NADP+ <=> Acetyl-CoA + CO2 + NADPH + H+ (R00706, EC 1.2.1.18). Catalysed by malonate-semialdehyde dehydrogenase (acetylating) / methylmalonate-semialdehyde dehydrogenase: iolA.
- beta-Alanine <=> 3-Oxopropanoate. beta-Alanine + 2-Oxoglutarate <=> 3-Oxopropanoate + L-Glutamate (R00908, EC 2.6.1.19, 2.6.1.55). Catalysed by 4-aminobutyrate aminotransferase: puuE (PMK1_01327); 4-aminobutyrate aminotransferase / (S)-3-amino-2-methylpropionate transaminase / 5-aminovalerate transaminase: gabT (PMK1_02560); taurine---2-oxoglutarate transaminase: tpa (PMK1_02904).
- beta-Alanine => Pantothenate. ATP + (R)-Pantoate + beta-Alanine <=> AMP + Diphosphate + Pantothenate (R02473, EC 6.3.2.1). Catalysed by pantoate--beta-alanine ligase: panC (PMK1_02448).
- L-Aspartate => beta-Alanine. L-Aspartate <=> beta-Alanine + CO2 (R00489, EC 4.1.1.11). Catalysed by aspartate 1-decarboxylase: panD (PMK1_02447).
- 3-Ureidopropionate <=> beta-Alanine. 3-Ureidopropionate + H2O <=> beta-Alanine + CO2 + Ammonia (R00905, EC 3.5.1.6). Catalysed by beta-ureidopropionase / N-carbamoyl-L-amino-acid hydrolase: amaB_1 (PMK1_03298).
- 4-Aminobutyraldehyde => 4-Aminobutanoate. 4-Aminobutyraldehyde + NAD+ + H2O <=> 4-Aminobutanoate + NADH + H+ (R02549, EC 1.2.1.19). Catalysed by aminobutyraldehyde dehydrogenase: prr (PMK1_04265).
- 1,3-Diaminopropane => 3-Aminopropanal. 1,3-Diaminopropane + Oxygen + H2O <=> 3-Aminopropanal + Ammonia + Hydrogen peroxide (R03139, EC 1.4.3.21). Catalysed by primary-amine oxidase: maoA (PMK1_03785).
